One subsystem of 745368.0 (lanl/friendlyNets), a genome-scale metabolic model of Gemmiger formicilis: 13 reactions and 13 genes.
The model file names no subsystems; reactions are grouped by the subsystem or pathway that their identifiers have in BiGG, VMH, KEGG or MetaCyc, so a group may be only a fragment of its pathway.

1. ATP:oxaloacetate carboxy-lyase (transphosphorylating;phosphoenolpyruvate-forming), EC 4.1.1.49
   Oxaloacetate + ATP -> CO2 + Phosphoenolpyruvate + ADP  (cytosol)
   Genes: WP_270460430.1

2. 2-phospho-D-glycerate hydro-lyase (phosphoenolpyruvate-forming), EC 4.2.1.11
   2-Phospho-D-glycerate <-> H2O + Phosphoenolpyruvate  (cytosol)
   Genes: WP_270462128.1

3. Salicin 6-phosphate glucohydrolase, EC 3.2.1.86
   H2O + Salicin-6P -> beta-D-Glucose 6-phosphate + Saligenin  (cytosol)
   Genes: WP_270444219.1

4. beta-D-Glucose 6-phosphate ketol-isomerase, EC 5.3.1.9
   beta-D-Glucose 6-phosphate <-> D-fructose-6-phosphate  (cytosol)
   Genes: WP_270459176.1

5. D-Glyceraldehyde-3-phosphate:NAD+ oxidoreductase(phosphorylating), EC 1.2.1.12, 1.2.1.59
   Glyceraldehyde3-phosphate + NAD + Phosphate <-> 1,3-Bisphospho-D-glycerate + NADH + H+  (cytosol)
   Genes: gap [WP_147609861.1]

6. ATP:3-phospho-D-glycerate 1-phosphotransferase, EC 2.7.2.3
   3-Phosphoglycerate + ATP <-> ADP + 1,3-Bisphospho-D-glycerate  (cytosol)
   Genes: ACDE48_RS06880 [WP_270460015.1]

7. (S)-Lactate:NAD+ oxidoreductase, EC 1.1.1.27
   NAD + L-Lactate <-> NADH + Pyruvate + H+  (cytosol)
   Genes: ACDE48_RS04070 [WP_078784386.1]

8. ATP:pyruvate 2-O-phosphotransferase, EC 2.7.1.40
   ATP + Pyruvate -> ADP + Phosphoenolpyruvate + H+  (cytosol)
   Genes: WP_270459193.1

9. pyruvate:thiamin diphosphate acetaldehydetransferase (decarboxylating), EC 1.2.4.1, 2.2.1.6, 4.1.1.1
   Pyruvate + TPP + H+ -> 2-Hydroxyethyl-ThPP + CO2  (cytosol)
   Genes: WP_270460367.1 and WP_270460369.1

10. D-glyceraldehyde-3-phosphate aldose-ketose-isomerase, EC 5.3.1.1
   Glyceraldehyde3-phosphate <-> Glycerone-phosphate  (cytosol)
   Genes: tpiA [WP_078784486.1]

11. Arbutin 6-phosphate glucohydrolase, EC 3.2.1.86
   H2O + Arbutin-6P -> Quinol + beta-D-Glucose 6-phosphate  (cytosol)
   Genes: WP_270444219.1

12. 2-Phospho-D-glycerate 2,3-phosphomutase, EC 5.4.2.1, 5.4.2.11, 5.4.2.12
   2-Phospho-D-glycerate <-> 3-Phosphoglycerate  (cytosol)
   Genes: WP_270460013.1

13. D-glucose 1-epimerase, EC 5.1.3.3
   D-Glucose <-> beta-D-Glucose  (cytosol)
   Genes: WP_270442182.1

Subsystem: Glycolysis / Gluconeogenesis